Pathway: Nucleotide metabolism - Bradyrhizobium canariense
KEGG pathway bcan01232
Organism: Bradyrhizobium canariense (Prokaryotes > Bacteria > Alphaproteobacteria > Bradyrhizobium)
The steps and any description are KEGG's general ones. This genome's genes are matched to them by orthology.
Class: Pathway map

[Guanine ribonucleotide biosynthesis, IMP => GDP,GTP (module M00050, complete in this genome)]
1) IMP => Xanthosine 5'-phosphate. IMP + NAD+ + H2O <=> Xanthosine 5'-phosphate + NADH + H+ (R01130, EC 1.1.1.205). Catalysed by IMP dehydrogenase: guaB (BcanWSM471_17235).
2) Xanthosine 5'-phosphate => GMP. ATP + Xanthosine 5'-phosphate + Ammonia <=> AMP + Diphosphate + GMP (R01230, EC 6.3.5.2). Catalysed by GMP synthase (glutamine-hydrolysing): BcanWSM471_01580, guaA (BcanWSM471_17285). Alternatively: ATP + Xanthosine 5'-phosphate + L-Glutamine + H2O <=> AMP + Diphosphate + GMP + L-Glutamate (R01231, EC 6.3.5.2). Catalysed by GMP synthase (glutamine-hydrolysing): BcanWSM471_01580, guaA.
3) GMP <=> GDP. ATP + GMP <=> ADP + GDP (R00332, EC 2.7.4.8). Catalysed by guanylate kinase: gmk (BcanWSM471_17735).
4) GDP <=> GTP. ATP + GDP <=> ADP + GTP (R00330, EC 2.7.4.6). Catalysed by nucleoside-diphosphate kinase: ndk (BcanWSM471_17865).

[Pyrimidine ribonucleotide biosynthesis, UMP => UDP/UTP,CDP/CTP (module M00052, complete in this genome)]
1) UMP <=> UDP. ATP + UMP <=> ADP + UDP (R00158, EC 2.7.4.22). Catalysed by uridylate kinase: pyrH (BcanWSM471_21675).
2) UDP <=> UTP. ATP + UDP <=> ADP + UTP (R00156, EC 2.7.4.6). Catalysed by nucleoside-diphosphate kinase: ndk.
3) UTP => CTP. ATP + UTP + Ammonia <=> ADP + Orthophosphate + CTP (R00571, EC 6.3.4.2). Catalysed by CTP synthase: BcanWSM471_21480. Alternatively: ATP + UTP + L-Glutamine + H2O <=> ADP + Orthophosphate + CTP + L-Glutamate (R00573, EC 6.3.4.2). Catalysed by CTP synthase: BcanWSM471_21480.
4) CTP <=> CDP. ATP + CDP <=> ADP + CTP (R00570, EC 2.7.4.6). Catalysed by nucleoside-diphosphate kinase: ndk.

[Adenine ribonucleotide degradation, AMP => Urate (module M00958, complete in this genome)]
1) AMP => IMP. Reaction R00181. No gene is listed for this step.
2) IMP => Inosine. IMP + H2O <=> Inosine + Orthophosphate (R01126, EC 3.1.3.5). Catalysed by 5'-nucleotidase: BcanWSM471_12450; 5'/3'-nucleotidase: surE (BcanWSM471_21235).
3) From the substrate of step 1: AMP => Adenosine. AMP + H2O <=> Adenosine + Orthophosphate (R00183, EC 3.1.3.5). Catalysed by 5'-nucleotidase: BcanWSM471_12450; 5'/3'-nucleotidase: surE.
4) Adenosine => Inosine. Adenosine + H2O <=> Inosine + Ammonia (R01560, EC 3.5.4.4). Catalysed by purine-nucleoside/S-methyl-5'-thioadenosine phosphorylase / adenosine deaminase: pgeF (BcanWSM471_32720).
5) Inosine <=> Hypoxanthine. Inosine + Orthophosphate <=> Hypoxanthine + alpha-D-Ribose 1-phosphate (R01863, EC 2.4.2.1). Catalysed by purine-nucleoside/S-methyl-5'-thioadenosine phosphorylase / adenosine deaminase: pgeF.
6) Hypoxanthine => Xanthine. Hypoxanthine + NAD+ + H2O <=> Xanthine + NADH + H+ (R01768, EC 1.17.1.4). Catalysed by xanthine dehydrogenase YagR molybdenum-binding subunit: BcanWSM471_09270, BcanWSM471_11085, BcanWSM471_15200; xanthine dehydrogenase YagS FAD-binding subunit: BcanWSM471_09265, BcanWSM471_11080, BcanWSM471_15205; xanthine dehydrogenase YagT iron-sulfur-binding subunit: BcanWSM471_09260, BcanWSM471_11075, BcanWSM471_15210.
7) Xanthine => Urate. Xanthine + NAD+ + H2O <=> Urate + NADH + H+ (R02103, EC 1.17.1.4). Catalysed by xanthine dehydrogenase YagR molybdenum-binding subunit: BcanWSM471_09270, BcanWSM471_11085, BcanWSM471_15200; xanthine dehydrogenase YagS FAD-binding subunit: BcanWSM471_09265, BcanWSM471_11080, BcanWSM471_15205; xanthine dehydrogenase YagT iron-sulfur-binding subunit: BcanWSM471_09260, BcanWSM471_11075, BcanWSM471_15210.

[Adenine ribonucleotide biosynthesis, IMP => ADP,ATP (module M00049, complete in this genome)]
1) IMP => N6-(1,2-Dicarboxyethyl)-AMP. GTP + IMP + L-Aspartate <=> GDP + Orthophosphate + N6-(1,2-Dicarboxyethyl)-AMP (R01135, EC 6.3.4.4). Catalysed by adenylosuccinate synthase: BcanWSM471_30755.
2) N6-(1,2-Dicarboxyethyl)-AMP => AMP. N6-(1,2-Dicarboxyethyl)-AMP <=> Fumarate + AMP (R01083, EC 4.3.2.2). Catalysed by adenylosuccinate lyase: purB (BcanWSM471_25260).
3) AMP <=> ADP. ATP + AMP <=> 2 ADP (R00127, EC 2.7.4.3). Catalysed by adenylate kinase: BcanWSM471_23805.
4) ADP <=> ATP. ATP + NDP <=> ADP + Nucleoside triphosphate (R00331, EC 2.7.4.6). Catalysed by nucleoside-diphosphate kinase: ndk.

[Deoxyribonucleotide biosynthesis, ADP/GDP/CDP/UDP => dATP/dGTP/dCTP/dUTP (module M00053, partly present)]
1) ADP => dADP. dADP + Thioredoxin disulfide + H2O <=> Thioredoxin + ADP (R02017, EC 1.17.4.1). Catalysed by ribonucleoside-diphosphate reductase alpha chain: BcanWSM471_18705.
2) dADP <=> dATP. ATP + dADP <=> ADP + dATP (R01137, EC 2.7.4.6). Catalysed by nucleoside-diphosphate kinase: ndk.
3) New starting compound: GDP => dGDP. dGDP + Thioredoxin disulfide + H2O <=> GDP + Thioredoxin (R02019, EC 1.17.4.1). Catalysed by ribonucleoside-diphosphate reductase alpha chain: BcanWSM471_18705.
4) dGDP <=> dGTP. ATP + dGDP <=> ADP + dGTP (R01857, EC 2.7.4.6). Catalysed by nucleoside-diphosphate kinase: ndk.
5) New starting compound: CDP => dCDP. dCDP + Thioredoxin disulfide + H2O <=> Thioredoxin + CDP (R02024, EC 1.17.4.1). Catalysed by ribonucleoside-diphosphate reductase alpha chain: BcanWSM471_18705.
6) dCDP <=> dCTP. ATP + dCDP <=> ADP + dCTP (R02326, EC 2.7.4.6). Catalysed by nucleoside-diphosphate kinase: ndk.
7) New starting compound: UDP <=> dUDP. dUDP + Thioredoxin disulfide + H2O <=> Thioredoxin + UDP (R02018, EC 1.17.4.1). Catalysed by ribonucleoside-diphosphate reductase alpha chain: BcanWSM471_18705.
8) dUDP <=> dUTP. ATP + dUDP <=> ADP + dUTP (R02331, EC 2.7.4.6). Catalysed by nucleoside-diphosphate kinase: ndk.

[Pyrimidine deoxyribonucleotide biosynthesis, UDP => dTTP (module M00938, partly present)]
1) UDP <=> dUDP. Reaction R02018 (BcanWSM471_18705), as in step 7 of module M00053.
2) dUDP <=> dUTP. Reaction R02331 (ndk), as in step 8 of module M00053.
3) dUTP => dUMP. dUTP + H2O <=> dUMP + Diphosphate (R02100, EC 3.6.1.23). Catalysed by dUTP diphosphatase: dut (BcanWSM471_00575).
4) dUMP => dTMP. dUMP + 5,10-Methylenetetrahydrofolate <=> Dihydrofolate + dTMP (R02101, EC 2.1.1.45). Catalysed by thymidylate synthase: BcanWSM471_28540. Alternatively: 5,10-Methylenetetrahydrofolate + dUMP + NADPH + H+ <=> Tetrahydrofolate + dTMP + NADP+ (R06613, EC 2.1.1.148). Catalysed by thymidylate synthase (FAD): thyX (BcanWSM471_02255).
5) dTMP => dTDP. ATP + dTMP <=> ADP + dTDP (R02094, EC 2.7.4.9). Catalysed by dTMP kinase: tmk (BcanWSM471_20350).
6) dTDP <=> dTTP. ATP + dTDP <=> ADP + dTTP (R02093, EC 2.7.4.6). Catalysed by nucleoside-diphosphate kinase: ndk.

[Guanine ribonucleotide degradation, GMP => Urate (module M00959, partly present)]
1) GMP => Guanosine. GMP + H2O <=> Guanosine + Orthophosphate (R01227, EC 3.1.3.5). Catalysed by 5'-nucleotidase: BcanWSM471_12450; 5'/3'-nucleotidase: surE.
2) Guanosine <=> Guanine. Guanosine + Orthophosphate <=> Guanine + alpha-D-Ribose 1-phosphate (R02147, EC 2.4.2.1). Catalysed by purine-nucleoside/S-methyl-5'-thioadenosine phosphorylase / adenosine deaminase: pgeF.
3) Guanine => Xanthine. Reaction R01676. No gene is listed for this step.
4) Xanthine => Urate. Reaction R02103 (BcanWSM471_09270, BcanWSM471_11085, BcanWSM471_15200, BcanWSM471_09265, BcanWSM471_11080, BcanWSM471_15205, BcanWSM471_09260, BcanWSM471_11075, BcanWSM471_15210), as in step 7 of module M00958.

[Further reactions]
- AMP => Adenine. AMP + H2O <=> Adenine + D-Ribose 5-phosphate (R00182, EC 3.2.2.4). Catalysed by AMP nucleosidase: BcanWSM471_05400.
- Adenine <=> AMP. AMP + Diphosphate <=> Adenine + 5-Phospho-alpha-D-ribose 1-diphosphate (R00190, EC 2.4.2.7). Catalysed by adenine phosphoribosyltransferase: BcanWSM471_11535.
- Adenine => Hypoxanthine. Adenine + H2O <=> Hypoxanthine + Ammonia (R01244, EC 3.5.4.2). Catalysed by adenine deaminase: BcanWSM471_15140.
- dGTP => Deoxyguanosine. dGTP + H2O <=> Deoxyguanosine + Triphosphate (R01856, EC 3.1.5.1). Catalysed by dGTPase: BcanWSM471_21290.
- dGMP => Deoxyguanosine. dGMP + H2O <=> Deoxyguanosine + Orthophosphate (R01968, EC 3.1.3.5, 3.1.3.89). Catalysed by 5'-nucleotidase: BcanWSM471_12450; 5'/3'-nucleotidase: surE; 5'-nucleotidase: BcanWSM471_11860.
- Guanine => GMP. GMP + Diphosphate <=> Guanine + 5-Phospho-alpha-D-ribose 1-diphosphate (R01229, EC 2.4.2.22). Catalysed by xanthine phosphoribosyltransferase: gpt (BcanWSM471_24820).
- dGMP <=> dGDP. ATP + dGMP <=> ADP + dGDP (R02090, EC 2.7.4.8). Catalysed by guanylate kinase: gmk.
- Cytosine => Uracil. Cytosine + H2O <=> Uracil + Ammonia (R00974, EC 3.5.4.1). Catalysed by cytosine/creatinine deaminase: BcanWSM471_16700; cytosine/creatinine deaminase: BcanWSM471_21385.
- Uracil => UMP. UMP + Diphosphate <=> Uracil + 5-Phospho-alpha-D-ribose 1-diphosphate (R00966, EC 2.4.2.9). Catalysed by uracil phosphoribosyltransferase: upp (BcanWSM471_29940), upp (BcanWSM471_31760).
- UMP => Uridine. UMP + H2O <=> Uridine + Orthophosphate (R00963, EC 3.1.3.5). Catalysed by 5'-nucleotidase: BcanWSM471_12450; 5'/3'-nucleotidase: surE.
- CMP => Cytidine. CMP + H2O <=> Cytidine + Orthophosphate (R00511, EC 3.1.3.5). Catalysed by 5'-nucleotidase: BcanWSM471_12450; 5'/3'-nucleotidase: surE.
- CMP <=> CDP. ATP + CMP <=> ADP + CDP (R00512, EC 2.7.4.25). Catalysed by CMP/dCMP kinase: cmk (BcanWSM471_00670).
- dUMP => dUDP. ATP + dUMP <=> ADP + dUDP (R02098, EC 2.7.4.9). Catalysed by dTMP kinase: tmk.
- dUMP => Deoxyuridine. dUMP + H2O <=> Deoxyuridine + Orthophosphate (R02102, EC 3.1.3.5, 3.1.3.89). Catalysed by 5'-nucleotidase: BcanWSM471_12450; 5'/3'-nucleotidase: surE; 5'-nucleotidase: BcanWSM471_11860.
- dCMP => Deoxycytidine. dCMP + H2O <=> Deoxycytidine + Orthophosphate (R01664, EC 3.1.3.5, 3.1.3.89). Catalysed by 5'-nucleotidase: BcanWSM471_12450; 5'/3'-nucleotidase: surE; 5'-nucleotidase: BcanWSM471_11860.
- dCMP <=> dCDP. ATP + dCMP <=> ADP + dCDP (R01665, EC 2.7.4.25). Catalysed by CMP/dCMP kinase: cmk.
- dCTP => dUTP. dCTP + H2O <=> dUTP + Ammonia (R02325, EC 3.5.4.13). Catalysed by dCTP deaminase: BcanWSM471_35315.
- dTMP => Thymidine. dTMP + H2O <=> Thymidine + Orthophosphate (R01569, EC 3.1.3.5, 3.1.3.89). Catalysed by 5'-nucleotidase: BcanWSM471_12450; 5'/3'-nucleotidase: surE; 5'-nucleotidase: BcanWSM471_11860.
- Thymidine <=> Thymine. Thymidine + Orthophosphate <=> Thymine + 2-Deoxy-D-ribose 1-phosphate (R01570, EC 2.4.2.4). Catalysed by thymidine phosphorylase: BcanWSM471_14850.
- dTTP => dTMP. dTTP + H2O <=> dTMP + Diphosphate (R11323, EC 3.6.1.9, 3.6.1.-). Catalysed by nucleoside triphosphate diphosphatase: mazG (BcanWSM471_20220); nucleoside triphosphate pyrophosphatase: BcanWSM471_01185, BcanWSM471_34710.
- Adenosine <=> Adenine. Adenosine + Orthophosphate <=> Adenine + alpha-D-Ribose 1-phosphate (R01561, EC 2.4.2.1). Catalysed by purine-nucleoside/S-methyl-5'-thioadenosine phosphorylase / adenosine deaminase: pgeF.
- Xanthine => Xanthosine 5'-phosphate. Xanthosine 5'-phosphate + Diphosphate <=> Xanthine + 5-Phospho-alpha-D-ribose 1-diphosphate (R02142, EC 2.4.2.22). Catalysed by xanthine phosphoribosyltransferase: gpt.
- Xanthosine 5'-phosphate => Xanthosine. Xanthosine 5'-phosphate + H2O <=> Xanthosine + Orthophosphate (R02719, EC 3.1.3.5). Catalysed by 5'-nucleotidase: BcanWSM471_12450; 5'/3'-nucleotidase: surE.
- ATP => AMP. ATP + H2O <=> AMP + Diphosphate (R00087, EC 3.6.1.9). Catalysed by nucleoside triphosphate diphosphatase: mazG.
- GTP => GMP. GTP + H2O <=> GMP + Diphosphate (R00426, EC 3.6.1.9). Catalysed by nucleoside triphosphate diphosphatase: mazG.
- UTP => UMP. UTP + H2O <=> UMP + Diphosphate (R00662, EC 3.6.1.9, 3.6.1.-). Catalysed by nucleoside triphosphate diphosphatase: mazG; nucleoside triphosphate pyrophosphatase: BcanWSM471_01185, BcanWSM471_34710.
- CTP => CMP. CTP + H2O <=> CMP + Diphosphate (R00515, EC 3.6.1.9, 3.6.1.-). Catalysed by nucleoside triphosphate diphosphatase: mazG; nucleoside triphosphate pyrophosphatase: BcanWSM471_01185, BcanWSM471_34710.
- XTP => Xanthosine 5'-phosphate. XTP + H2O <=> Xanthosine 5'-phosphate + Diphosphate (R02720, EC 3.6.1.66). Catalysed by XTP/dITP diphosphohydrolase: rdgB (BcanWSM471_01005).
- dIDP <=> dITP. ATP + dIDP <=> ADP + dITP (R03530, EC 2.7.4.6). Catalysed by nucleoside-diphosphate kinase: ndk.
- dITP => 2'-Deoxyinosine 5'-phosphate. dITP + H2O <=> 2'-Deoxyinosine 5'-phosphate + Diphosphate (R03531, EC 3.6.1.66). Catalysed by XTP/dITP diphosphohydrolase: rdgB.
- 2'-Deoxyinosine 5'-phosphate => Deoxyinosine. 2'-Deoxyinosine 5'-phosphate + H2O <=> Deoxyinosine + Orthophosphate (R12958, EC 3.1.3.5, 3.1.3.89). Catalysed by 5'-nucleotidase: BcanWSM471_12450; 5'/3'-nucleotidase: surE; 5'-nucleotidase: BcanWSM471_11860.
- IDP <=> ITP. ATP + IDP <=> ADP + ITP (R00722, EC 2.7.4.6). Catalysed by nucleoside-diphosphate kinase: ndk.
- dAMP <=> dADP. ATP + dAMP <=> ADP + dADP (R01547, EC 2.7.4.3). Catalysed by adenylate kinase: BcanWSM471_23805.
- dAMP => Deoxyadenosine. dAMP + H2O <=> Deoxyadenosine + Orthophosphate (R02088, EC 3.1.3.5, 3.1.3.89). Catalysed by 5'-nucleotidase: BcanWSM471_12450; 5'/3'-nucleotidase: surE; 5'-nucleotidase: BcanWSM471_11860.

[Modules complete in this genome]
- Adenine ribonucleotide biosynthesis, IMP => ADP,ATP (M00049)
- Guanine ribonucleotide biosynthesis, IMP => GDP,GTP (M00050)
- Pyrimidine ribonucleotide biosynthesis, UMP => UDP/UTP,CDP/CTP (M00052)
- Adenine ribonucleotide degradation, AMP => Urate (M00958)
